Escherichia_28 (cgj-tang/MAMBO_MCMC_run): Glycolysis / Gluconeogenesis
Organism: an organism or community that the file does not name
20 reactions and 34 genes.
The model file names no subsystems; reactions are grouped by the subsystem or pathway that their identifiers have in BiGG, VMH, KEGG or MetaCyc, so a group may be only a fragment of its pathway.

1. 2-Phospho-D-glycerate hydro-lyase (rxn00459_c0), EC 4.2.1.11
   2-Phospho-D-glycerate ⇌ H2O + Phosphoenolpyruvate  (cytosol_0)
   Genes: kb|g.3201.peg.4513

2. ATP:pyruvate O2-phosphotransferase (rxn00148_c0), EC 2.7.1.40
   ATP + Pyruvate ⇌ ADP + Phosphoenolpyruvate  (cytosol_0)
   Genes: (kb|g.3201.peg.4386) or (kb|g.3201.peg.4946)

3. Arbutin 6-phosphate glucohydrolase (rxn03481_c0), EC 3.2.1.86
   H2O + Arbutin-6P → Quinol + beta-D-Glucose 6-phosphate  (cytosol_0)
   Genes: ((kb|g.3201.peg.4821) or (kb|g.3201.peg.4111)) or (kb|g.3201.peg.4516)

4. beta-D-Glucose 6-phosphate ketol-isomerase (rxn02380_c0), EC 5.3.1.9
   beta-D-Glucose 6-phosphate ⇌ D-fructose-6-phosphate  (cytosol_0)
   Genes: kb|g.3201.peg.1650

5. ATP:D-glucose 6-phosphotransferase (rxn01169_c0), EC 2.7.1.1, 2.7.1.2
   ATP + beta-D-Glucose ⇌ ADP + beta-D-Glucose 6-phosphate  (cytosol_0)
   Genes: kb|g.3201.peg.2022

6. alpha-D-Glucose 6-phosphate ketol-isomerase (rxn01977_c0), EC 5.1.3.15, 5.3.1.9
   D-glucose-6-phosphate ⇌ beta-D-Glucose 6-phosphate  (cytosol_0)
   Genes: kb|g.3201.peg.1650

7. alpha-D-Glucose 1-phosphate 1,6-phosphomutase (rxn00704_c0), EC 5.4.2.2, 5.4.2.5
   Glucose-1-phosphate ⇌ D-glucose-6-phosphate  (cytosol_0)
   Genes: kb|g.3201.peg.3909

8. alpha-D-Glucose 1-epimerase (rxn01171_c0), EC 5.1.3.3
   D-Glucose ⇌ beta-D-Glucose  (cytosol_0)
   Genes: kb|g.3201.peg.220

9. (S)-Lactate:NAD+ oxidoreductase (rxn00499_c0), EC 1.1.1.27
   NAD + L-Lactate ⇌ NADH + Pyruvate + H+  (cytosol_0)
   Genes: kb|g.3201.peg.5116

10. pyruvate:thiamin diphosphate acetaldehydetransferase (rxn00011_c0), EC 1.2.4.1, 2.2.1.6, 4.1.1.1
   Pyruvate + TPP + H+ → CO2 + 2-Hydroxyethyl-ThPP  (cytosol_0)
   Genes: (((kb|g.3201.peg.1017) or (kb|g.3201.peg.3471) or (kb|g.3201.peg.2833)) and ((kb|g.3201.peg.3066) or (kb|g.3201.peg.1339) or (kb|g.3201.peg.2048))) or (kb|g.3201.peg.3802)

11. 2-(alpha-Hydroxyethyl)thiamine diphosphate:lipoamide (rxn02342_c0), EC 1.2.4.1
   Lipoamide + 2-Hydroxyethyl-ThPP ⇌ TPP + S-Acetyldihydrolipoamide  (cytosol_0)
   Genes: kb|g.3201.peg.3802

12. acetyl-CoA:enzyme N6-(dihydrolipoyl)lysine S-acetyltransferase (rxn01871_c0), EC 2.3.1.12
   Acetyl-CoA + Dihydrolipoamide ⇌ CoA + S-Acetyldihydrolipoamide  (cytosol_0)
   Genes: kb|g.3201.peg.3071

13. D-Glyceraldehyde-3-phosphate:NAD+ oxidoreductase(phosphorylating) (rxn00781_c0), EC 1.2.1.12, 1.2.1.59
   NAD + Phosphate + Glyceraldehyde3-phosphate ⇌ NADH + 1,3-Bisphospho-D-glycerate  (cytosol_0)
   Genes: kb|g.3201.peg.4348

14. ATP:3-phospho-D-glycerate 1-phosphotransferase (rxn01100_c0), EC 2.7.2.3
   ATP + H+ + 3-Phosphoglycerate ⇌ ADP + 1,3-Bisphospho-D-glycerate  (cytosol_0)
   Genes: kb|g.3201.peg.4815

15. Acetate:CoA ligase (AMP-forming) (rxn00175_c0), EC 6.2.1.1
   ATP + CoA + Acetate + H+ ⇌ PPi + AMP + Acetyl-CoA  (cytosol_0)
   Genes: kb|g.3201.peg.1395

16. Ethanol:NAD+ oxidoreductase (rxn00543_c0), EC 1.1.1.1, 1.1.1.71
   NAD + Ethanol ⇌ NADH + H+ + Acetaldehyde  (cytosol_0)
   Genes: (kb|g.3201.peg.2076) or (kb|g.3201.peg.3129) or (kb|g.3201.peg.2727) or (kb|g.3201.peg.2182) or (kb|g.3201.peg.3670) or (kb|g.3201.peg.1373) or (kb|g.3201.peg.120)

17. Salicin 6-phosphate glucohydrolase (rxn03482_c0), EC 3.2.1.86
   H2O + Salicin-6P → beta-D-Glucose 6-phosphate + Saligenin  (cytosol_0)
   Genes: ((kb|g.3201.peg.4821) or (kb|g.3201.peg.4111)) or (kb|g.3201.peg.4516)

18. 2-Phospho-D-glycerate 2,3-phosphomutase (rxn01106_c0), EC 5.4.2.1, 5.4.2.11, 5.4.2.12
   2-Phospho-D-glycerate ⇌ 3-Phosphoglycerate  (cytosol_0)
   Genes: (kb|g.3201.peg.5062) or ((kb|g.3201.peg.3394) or (kb|g.3201.peg.69))

19. ATP:oxaloacetate carboxy-lyase (transphosphorylating) (rxn00247_c0), EC 4.1.1.49
   ATP + Oxaloacetate + H+ → ADP + CO2 + Phosphoenolpyruvate  (cytosol_0)
   Genes: kb|g.3201.peg.608

20. D-Glyceraldehyde-3-phosphate ketol-isomerase (rxn00747_c0), EC 5.3.1.1
   Glyceraldehyde3-phosphate ⇌ Glycerone-phosphate  (cytosol_0)
   Genes: kb|g.3201.peg.2531

Genes: kb|g.3201.peg.4513, kb|g.3201.peg.4821, kb|g.3201.peg.4111, kb|g.3201.peg.4516, kb|g.3201.peg.3909, kb|g.3201.peg.220, kb|g.3201.peg.1650, kb|g.3201.peg.5116, kb|g.3201.peg.1017, kb|g.3201.peg.3471, kb|g.3201.peg.2833, kb|g.3201.peg.3066, kb|g.3201.peg.1339, kb|g.3201.peg.2048, kb|g.3201.peg.3802, kb|g.3201.peg.4348, kb|g.3201.peg.1395, kb|g.3201.peg.2022, kb|g.3201.peg.2076, kb|g.3201.peg.3129, kb|g.3201.peg.2727, kb|g.3201.peg.2182, kb|g.3201.peg.3670, kb|g.3201.peg.1373, kb|g.3201.peg.120, kb|g.3201.peg.3071, kb|g.3201.peg.5062, kb|g.3201.peg.3394, kb|g.3201.peg.69, kb|g.3201.peg.4386, kb|g.3201.peg.4946, kb|g.3201.peg.608, kb|g.3201.peg.4815, kb|g.3201.peg.2531